28132.5 (emmamglass/PATHGENN): Histidine metabolism
Organism: Prevotella melaninogenica
7 reactions and 6 genes.
The model file names no subsystems; reactions are grouped by the subsystem or pathway that their identifiers have in BiGG, VMH, KEGG or MetaCyc, so a group may be only a fragment of its pathway.
The model names genes by KEGG entries, such as pmz:HMPREF0659_A6723. These are probably homologs, not this organism's own genes.

- 5-Formiminotetrahydrofolate + L-Glutamate <-> N-Formimino-L-glutamate + Tetrahydrofolate in the cytosol. 5-Formiminotetrahydrofolate:L-glutamate N-formiminotransferase (EC 2.1.2.5), encoded by pmz:HMPREF0659_A6723.
- 4-Imidazolone-5-propanoate <-> Urocanate + H2O in the cytosol. 4,5-Dihydro-4-oxo-5-imidazolepropanoate hydro-lyase (EC 4.2.1.49), encoded by pmz:HMPREF0659_A6722.
- H2O + 4-Imidazolone-5-propanoate -> N-Formimino-L-glutamate in the cytosol. 4-imidazolone-5-propanoate amidohydrolase (EC 3.5.2.7), encoded by pmz:HMPREF0659_A6720.
- imidazole acetol-phosphate + L-Glutamate <-> L-histidinol-phosphate + 2-Oxoglutarate in the cytosol. 5-Amino-2-oxopentanoate:2-oxoglutarate aminotransferase (EC 2.6.1.9), encoded by pmz:HMPREF0659_A6790.
- L-Histidinol + NAD <-> NADH + H+ + L-Histidinal in the cytosol. Histidinol dehydrogenase (EC 1.1.1.23), encoded by tpi:TREPR_3204.
- L-Histidinal + H2O + NAD <-> NADH + 2 H+ + L-Histidine in the cytosol. Histidinal dehydrogenase (EC 1.1.1.23), encoded by tpi:TREPR_3204.
- L-Histidine -> Urocanate + NH3 in the cytosol. L-Histidine Ammonia-Lyase (Urocanate-Forming) (EC 4.3.1.3), encoded by pmz:HMPREF0659_A6721.

Genes: pmz:HMPREF0659_A6723, pmz:HMPREF0659_A6722, pmz:HMPREF0659_A6720, pmz:HMPREF0659_A6721, pmz:HMPREF0659_A6790, tpi:TREPR_3204